EMBL GEMs Escherichia coli O83 H1 str NRG 857C: Energy Metabolism
Organism: Escherichia coli O83 H1 str NRG 857C
7 reactions and 10 genes.
The model file names no subsystems; reactions are grouped by the subsystem or pathway that their identifiers have in BiGG, VMH, KEGG or MetaCyc, so a group may be only a fragment of its pathway.

- 2 Fe3+ [extracellular space] + Ubiquinol [cytosol] → 2 Fe2+ [extracellular space] + 2 H+ [extracellular space] + Ubiquinone [cytosol]. Quinon:iron(III) oxidoreductase, no gene assigned.
- Flavin adenine dinucleotide reduced + 2 Nicotinamide adenine dinucleotide + Ferredoxin (reduced form 4:2) ⇌ Flavin adenine dinucleotide oxidized + 2 Nicotinamide adenine dinucleotide - reduced + Ferredoxin (oxidized form 4:2) in the cytosol. NAD:FAD oxidoreductase, encoded by YP_006118408.1 and YP_006118409.1.
- Flavin adenine dinucleotide reduced + Ubiquinone → Flavin adenine dinucleotide oxidized + Ubiquinol in the cytosol. Succinate dehydrogenase cytochrome b, encoded by YP_006122618.1.
- 4 H+ [cytosol] + 0.5 O2 [cytosol] + 2 Ferrocytochrome C [cytosol] → H2O [cytosol] + 2 H+ [periplasm] + 2 Ferricytochrome c [cytosol]. Cytochrome-c oxidase (2 protons translocated) periplasm (EC 1.9.3.1), no gene assigned.
- Ferrocytochrome c C42H53FeN8O6S2 + Ferricytochrome c ⇌ Ferricytochrome b + Ferrocytochrome C in the cytosol. Cytochrome b Cytochrome c electron transfer, encoded by YP_006121838.1.
- Menaquinol 8 [cytosol] + 2 Ferricytochrome b [cytosol] → Menaquinone 8 [cytosol] + 2 H+ [periplasm] + 2 Ferrocytochrome c C42H53FeN8O6S2 [cytosol]. Cytochrome b Menaquinone oxidoreductase, encoded by YP_006120031.1.
- 2 H+ [cytosol] + H2 [cytosol] + Menaquinone 8 [cytosol] → Menaquinol 8 [cytosol] + 2 H+ [extracellular space]. Hydrogenase (menaquinone8: 2 protons), encoded by (YP_006121316.1 and YP_006121319.1) or (YP_006119245.1 and YP_006119246.1 and YP_006119247.1).